Glycolysis / Gluconeogenesis in an organism or community that the file does not name
Subsystem of gapfilled_cpd15793_c0 (C-CoMP-STC/GEM-mit1002), a genome-scale metabolic model of an organism or community that the file does not name. It holds 23 reactions and 27 genes.
The model file names no subsystems; reactions are grouped by the subsystem or pathway that their identifiers have in BiGG, VMH, KEGG or MetaCyc, so a group may be only a fragment of its pathway.

reaction | equation | compartment | EC | gene rule | PMID
rxn00247_c0: ATP:oxaloacetate carboxy-lyase (transphosphorylating;phosphoenolpyruvate-forming) | ATP + Oxaloacetate => ADP + CO2 + Phosphoenolpyruvate | cytosol | 4.1.1.49 | 3851 | -
rxn00459_c0: 2-phospho-D-glycerate hydro-lyase (phosphoenolpyruvate-forming) | 2-Phospho-D-glycerate <=> H2O + Phosphoenolpyruvate | cytosol | 4.2.1.11 | 927 | -
rxn00305_c0: GTP:oxaloacetate carboxy-lyase (adding GTP;phosphoenolpyruvate-forming) | Oxaloacetate + GTP <=> CO2 + GDP + Phosphoenolpyruvate | cytosol | 4.1.1.32 | - | -
rxn02380_c0: beta-D-Glucose 6-phosphate ketol-isomerase | beta-D-Glucose 6-phosphate <=> D-fructose-6-phosphate | cytosol | 5.3.1.9 | 2977 | -
rxn00499_c0: (S)-Lactate:NAD+ oxidoreductase | NAD + L-Lactate <=> NADH + Pyruvate + H+ | cytosol | 1.1.1.27 | 3189 or 3602 or 3221 | -
rxn00148_c0: ATP:pyruvate 2-O-phosphotransferase | ATP + Pyruvate => ADP + Phosphoenolpyruvate + H+ | cytosol | 2.7.1.40 | 2326 | -
rxn00011_c0: pyruvate:thiamin diphosphate acetaldehydetransferase (decarboxylating) | Pyruvate + TPP + H+ => CO2 + 2-Hydroxyethyl-ThPP | cytosol | 1.2.4.1, 2.2.1.6, 4.1.1.1 | (488 and 487) or 2900 | -
rxn02342_c0: 2-(alpha-Hydroxyethyl)thiamine diphosphate:lipoamide | Lipoamide + 2-Hydroxyethyl-ThPP <=> TPP + S-Acetyldihydrolipoamide | cytosol | 1.2.4.1 | 2900 | -
rxn01871_c0: acetyl-CoA:enzyme N6-(dihydrolipoyl)lysine S-acetyltransferase | Acetyl-CoA + Dihydrolipoamide <=> CoA + S-Acetyldihydrolipoamide | cytosol | 2.3.1.12 | 2899 | -
rxn13974_c0: pyruvate:ferredoxin 2-oxidoreductase (CoA-acetylating) | CO2 + Acetyl-CoA + H+ + 2 Reducedferredoxin <=> CoA + Pyruvate + 2 Oxidizedferredoxin | cytosol | 1.2.7.-, 1.2.7.1 | - | -
rxn01106_c0: 2-Phospho-D-glycerate 2,3-phosphomutase | 2-Phospho-D-glycerate <=> 3-Phosphoglycerate | cytosol | 5.4.2.1, 5.4.2.11, 5.4.2.12 | 360 | -
rxn01100_c0: ATP:3-phospho-D-glycerate 1-phosphotransferase | ATP + 3-Phosphoglycerate <=> ADP + 1,3-Bisphospho-D-glycerate | cytosol | 2.7.2.3 | 841 | -
rxn00781_c0: D-Glyceraldehyde-3-phosphate:NAD+ oxidoreductase(phosphorylating) | NAD + Phosphate + Glyceraldehyde3-phosphate <=> NADH + H+ + 1,3-Bisphospho-D-glycerate | cytosol | 1.2.1.12, 1.2.1.59 | 2318 | -
rxn00782_c0: D-Glyceraldehyde-3-phosphate:NADP+ oxidoreductase(phosphorylating) | NADPH + H+ + 1,3-Bisphospho-D-glycerate => NADP + Phosphate + Glyceraldehyde3-phosphate | cytosol | 1.2.1.13, 1.2.1.59 | 2311 | -
rxn00747_c0: D-glyceraldehyde-3-phosphate aldose-ketose-isomerase | Glyceraldehyde3-phosphate <=> Glycerone-phosphate | cytosol | 5.3.1.1 | 1791 | -
rxn00779_c0: D-glyceraldehyde 3-phosphate:NADP+ oxidoreductase | H2O + NADP + Glyceraldehyde3-phosphate <=> NADPH + 2 H+ + 3-Phosphoglycerate | cytosol | 1.2.1.9 | - | -
rxn00543_c0: Ethanol:NAD+ oxidoreductase | NAD + Ethanol <=> NADH + H+ + Acetaldehyde | cytosol | 1.1.1.1, 1.1.1.71 | 616 or 1394 or 3149 or 358 or 1446 | -
rxn00506_c0: Acetaldehyde:NAD+ oxidoreductase | H2O + NAD + Acetaldehyde => NADH + Acetate + 2 H+ | cytosol | 1.2.1.3, 1.2.1.5 | 517 or 3212 | -
rxn00175_c0: Acetate:CoA ligase (AMP-forming) | ATP + CoA + Acetate => PPi + AMP + Acetyl-CoA + H+ | cytosol | 6.2.1.1 | 3404 | -
rxn00507_c0: Acetaldehyde:NADP+ oxidoreductase | H2O + NADP + Acetaldehyde <=> NADPH + Acetate + 2 H+ | cytosol | 1.2.1.3, 1.2.1.4, 1.2.1.5 | 2377 | -
rxn00536_c0: Ethanol:NADP+ oxidoreductase | NADP + Ethanol <=> NADPH + H+ + Acetaldehyde | cytosol | 1.1.1.2, 1.1.1.71 | - | -
rxn00704_c0: alpha-D-Glucose 1-phosphate 1,6-phosphomutase | Glucose-1-phosphate <=> D-glucose-6-phosphate | cytosol | 5.4.2.2, 5.4.2.5 | 1472 | -
rxn01171_c0: D-glucose 1-epimerase | D-Glucose <=> beta-D-Glucose | cytosol | 5.1.3.3 | 180 | -